Peptide metabolism in Lachnoclostridium nov ERR1022388
Subsystem of AGORA2 Lachnoclostridium nov ERR1022388, a genome-scale metabolic model of Lachnoclostridium nov ERR1022388, version 2.01. It holds 18 reactions and 6 genes.
Reactions are grouped by the subsystem they have in other AGORA2 strains.

reaction | equation | compartment | EC | gene rule | PMID
ALAASP1c: Hydrolysis of L-alanyl-L-aspartate | L-alanyl-L-aspartate + H2O <-> L-alanine + L-aspartate | cytoplasm | 3.4.11.23 | ERR1022388.contigs.RAST.CDS.1806 or ERR1022388.contigs.RAST.CDS.491 or ERR1022388.contigs.RAST.CDS.692 or ERR1022388.contigs.RAST.CDS.665 or ERR1022388.contigs.RAST.CDS.457 or ERR1022388.contigs.RAST.CDS.2337 | -
ALAGLN1c: Hydrolysis of L-alanyl-L-glutamine | L-alanyl-L-glutamine + H2O <-> L-alanine + L-glutamine | cytoplasm | 3.4.11.23 | ERR1022388.contigs.RAST.CDS.1806 or ERR1022388.contigs.RAST.CDS.491 or ERR1022388.contigs.RAST.CDS.692 or ERR1022388.contigs.RAST.CDS.665 or ERR1022388.contigs.RAST.CDS.457 or ERR1022388.contigs.RAST.CDS.2337 | -
ALAGLU1c: Hydrolysis of L-alanyl-L-glutamate | L-alanyl-L-glutamate + H2O <-> L-alanine + L-glutamate | cytoplasm | 3.4.11.23 | ERR1022388.contigs.RAST.CDS.1806 or ERR1022388.contigs.RAST.CDS.491 or ERR1022388.contigs.RAST.CDS.692 or ERR1022388.contigs.RAST.CDS.665 or ERR1022388.contigs.RAST.CDS.457 or ERR1022388.contigs.RAST.CDS.2337 | -
ALAGLY1c: Hydrolysis of L-alanylglycine | L-alanylglycine + H2O <-> L-alanine + Glycine | cytoplasm | 3.4.11.23 | ERR1022388.contigs.RAST.CDS.1806 or ERR1022388.contigs.RAST.CDS.491 or ERR1022388.contigs.RAST.CDS.457 or ERR1022388.contigs.RAST.CDS.665 or ERR1022388.contigs.RAST.CDS.692 or ERR1022388.contigs.RAST.CDS.2337 | -
ALAHIS1c: Hydrolysis of L-alanyl-L-histidine | L-alanyl-L-histidine + H2O <-> L-alanine + L-histidine | cytoplasm | 3.4.11.23 | ERR1022388.contigs.RAST.CDS.1806 or ERR1022388.contigs.RAST.CDS.491 or ERR1022388.contigs.RAST.CDS.457 or ERR1022388.contigs.RAST.CDS.665 or ERR1022388.contigs.RAST.CDS.692 or ERR1022388.contigs.RAST.CDS.2337 | -
ALALEU1c: Hydrolysis of L-alanyl-L-leucine | L-alanyl-L-leucine + H2O <-> L-alanine + L-leucine | cytoplasm | 3.4.11.23 | ERR1022388.contigs.RAST.CDS.1806 or ERR1022388.contigs.RAST.CDS.491 or ERR1022388.contigs.RAST.CDS.692 or ERR1022388.contigs.RAST.CDS.665 or ERR1022388.contigs.RAST.CDS.457 or ERR1022388.contigs.RAST.CDS.2337 | -
ALATHR1c: Hydrolysis of L-alanyl-L-threonine | L-alanyl-L-threonine + H2O <-> L-alanine + L-threonine | cytoplasm | 3.4.11.23 | ERR1022388.contigs.RAST.CDS.1806 or ERR1022388.contigs.RAST.CDS.491 or ERR1022388.contigs.RAST.CDS.457 or ERR1022388.contigs.RAST.CDS.665 or ERR1022388.contigs.RAST.CDS.692 or ERR1022388.contigs.RAST.CDS.2337 | -
METALA1c: Hydrolysis of L-methionyl-L-alanine | H2O + L-methionyl-L-alanine <-> L-alanine + L-methionine | cytoplasm | 3.4.11.23 | ERR1022388.contigs.RAST.CDS.491 or ERR1022388.contigs.RAST.CDS.1806 or ERR1022388.contigs.RAST.CDS.457 or ERR1022388.contigs.RAST.CDS.665 or ERR1022388.contigs.RAST.CDS.692 or ERR1022388.contigs.RAST.CDS.2337 | -
GLYMET1c: Hydrolysis of Glycyl-L-methionine | Glycyl-L-methionine + H2O <-> Glycine + L-methionine | cytoplasm | 3.4.11.23 | ERR1022388.contigs.RAST.CDS.1806 or ERR1022388.contigs.RAST.CDS.491 or ERR1022388.contigs.RAST.CDS.692 or ERR1022388.contigs.RAST.CDS.457 or ERR1022388.contigs.RAST.CDS.665 or ERR1022388.contigs.RAST.CDS.2337 | -
GLYASN1c: Hydrolysis of Glycyl-L-asparagine | Glycyl-L-asparagine + H2O <-> L-asparagine + Glycine | cytoplasm | 3.4.11.23 | ERR1022388.contigs.RAST.CDS.491 or ERR1022388.contigs.RAST.CDS.1806 or ERR1022388.contigs.RAST.CDS.692 or ERR1022388.contigs.RAST.CDS.457 or ERR1022388.contigs.RAST.CDS.665 or ERR1022388.contigs.RAST.CDS.2337 | -
GLYASP1c: Hydrolysis of Glycyl-L-aspartate | Glycyl-L-aspartate + H2O <-> L-aspartate + Glycine | cytoplasm | 3.4.11.23 | ERR1022388.contigs.RAST.CDS.491 or ERR1022388.contigs.RAST.CDS.1806 or ERR1022388.contigs.RAST.CDS.665 or ERR1022388.contigs.RAST.CDS.457 or ERR1022388.contigs.RAST.CDS.692 or ERR1022388.contigs.RAST.CDS.2337 | -
GLYGLN1c: Hydrolysis of Glycyl-L-glutamine | Glycyl-L-glutamine + H2O <-> L-glutamine + Glycine | cytoplasm | 3.4.11.23 | ERR1022388.contigs.RAST.CDS.491 or ERR1022388.contigs.RAST.CDS.1806 or ERR1022388.contigs.RAST.CDS.457 or ERR1022388.contigs.RAST.CDS.665 or ERR1022388.contigs.RAST.CDS.692 or ERR1022388.contigs.RAST.CDS.2337 | -
GLYGLU1c: Hydrolysis of Glycyl-L-glutamate | Glycyl-L-glutamate + H2O <-> L-glutamate + Glycine | cytoplasm | 3.4.11.23 | ERR1022388.contigs.RAST.CDS.491 or ERR1022388.contigs.RAST.CDS.1806 or ERR1022388.contigs.RAST.CDS.692 or ERR1022388.contigs.RAST.CDS.665 or ERR1022388.contigs.RAST.CDS.457 or ERR1022388.contigs.RAST.CDS.2337 | -
GLYLEUHYDROc: Hydrolysis of Glycylleucine | Glycylleucine + H2O <-> Glycine + L-leucine | cytoplasm | 3.4.11.2 | ERR1022388.contigs.RAST.CDS.1806 or ERR1022388.contigs.RAST.CDS.491 or ERR1022388.contigs.RAST.CDS.692 or ERR1022388.contigs.RAST.CDS.665 or ERR1022388.contigs.RAST.CDS.457 or ERR1022388.contigs.RAST.CDS.2337 | -
GLYPHEHYc: Hydrolysis of Glycylphenylalanine | Glycylphenylalanine + H2O <-> Glycine + L-phenylalanine | cytoplasm | 3.4.11.2 | ERR1022388.contigs.RAST.CDS.1806 or ERR1022388.contigs.RAST.CDS.491 or ERR1022388.contigs.RAST.CDS.692 or ERR1022388.contigs.RAST.CDS.457 or ERR1022388.contigs.RAST.CDS.665 or ERR1022388.contigs.RAST.CDS.2337 | -
GLYPROPRO1c: Hydrolysis of Prolylglycine | Glycylproline + H2O <-> Glycine + L-proline | cytoplasm | 3.4.13.18 | ERR1022388.contigs.RAST.CDS.491 or ERR1022388.contigs.RAST.CDS.1806 or ERR1022388.contigs.RAST.CDS.457 or ERR1022388.contigs.RAST.CDS.665 or ERR1022388.contigs.RAST.CDS.692 or ERR1022388.contigs.RAST.CDS.2337 | -
GLYTYR1c: Hydrolysis of Glycyl-L-tyrosine | Glycyl-L-tyrosine + H2O <-> Glycine + L-tyrosine | cytoplasm | 3.4.11.23 | ERR1022388.contigs.RAST.CDS.1806 or ERR1022388.contigs.RAST.CDS.491 or ERR1022388.contigs.RAST.CDS.692 or ERR1022388.contigs.RAST.CDS.665 or ERR1022388.contigs.RAST.CDS.457 or ERR1022388.contigs.RAST.CDS.2337 | -
AMPTASEGC: Gly-Cys aminopeptidase | Gly-Cys + H2O -> L-cysteine + Glycine | cytoplasm | - | ERR1022388.contigs.RAST.CDS.1806 or ERR1022388.contigs.RAST.CDS.491 or ERR1022388.contigs.RAST.CDS.692 or ERR1022388.contigs.RAST.CDS.457 or ERR1022388.contigs.RAST.CDS.665 or ERR1022388.contigs.RAST.CDS.2337 | -

Genes: ERR1022388.contigs.RAST.CDS.1806, ERR1022388.contigs.RAST.CDS.491, ERR1022388.contigs.RAST.CDS.692, ERR1022388.contigs.RAST.CDS.665, ERR1022388.contigs.RAST.CDS.457, ERR1022388.contigs.RAST.CDS.2337